One subsystem of bin26.mdl (vicru93/Community-scale-metabolic-modelling-in-AD), a genome-scale metabolic model of an organism or community that the file does not name: 33 reactions and 35 genes.
The model file names no subsystems; reactions are grouped by the subsystem or pathway that their identifiers have in BiGG, VMH, KEGG or MetaCyc, so a group may be only a fragment of its pathway.

1. (3R)-3-Hydroxybutanoyl-[acyl-carrier-protein] hydro-lyase, EC 2.3.1.85, 4.2.1.58, 2.3.1.86, 4.2.1.59, 4.2.1.61
   (R)-3-Hydroxyoctanoyl-[acyl-carrier protein] <-> H2O + (2E)-Octenoyl-[acp]  (cytosol)
   Genes: bin26.fa_assembly.RAST.CDS.883_mRNA and bin26.fa_assembly.RAST.CDS.308 and bin26.fa_assembly.RAST.CDS.883

2. Octanoyl-[acyl-carrier protein]:malonyl-CoA C-acyltransferase(decarboxylating, oxoacyl- and enoyl-reducing), EC 1.3.1.9, 2.3.1.86
   NADH + H+ + (2E)-Octenoyl-[acp] -> NAD + Octanoyl-ACP  (cytosol)

3. Octanoyl-[acyl-carrier protein]:malonyl-[acyl-carrier-protein] C-acyltransferase (decarboxylating), EC 2.3.1.179, 2.3.1.41, 2.3.1.85, 2.3.1.86, 2.3.1.180
   Octanoyl-ACP + Malonyl-acyl-carrierprotein- -> CO2 + 3-oxodecanoyl-acp + ACP  (cytosol)
   Genes: (bin26.fa_assembly.RAST.CDS.885_mRNA and bin26.fa_assembly.RAST.CDS.885) or (bin26.fa_assembly.RAST.CDS.836 and bin26.fa_assembly.RAST.CDS.836_mRNA) or (bin26.fa_assembly.RAST.CDS.1361 and bin26.fa_assembly.RAST.CDS.884 and bin26.fa_assembly.RAST.CDS.830 and bin26.fa_assembly.RAST.CDS.842 and bin26.fa_assembly.RAST.CDS.1361_mRNA and bin26.fa_assembly.RAST.CDS.884_mRNA and bin26.fa_assembly.RAST.CDS.830_mRNA and bin26.fa_assembly.RAST.CDS.842_mRNA)

4. (3R)-3-Hydroxydecanoyl-[acyl-carrier-protein]:NADP+ oxidoreductase, EC 1.1.1.100, 2.3.1.85, 2.3.1.86
   NADP + (R)-3-Hydroxydecanoyl-[acyl-carrier protein] <-> NADPH + H+ + 3-oxodecanoyl-acp  (cytosol)
   Genes: (bin26.fa_assembly.RAST.CDS.848 and bin26.fa_assembly.RAST.CDS.848_mRNA) or bin26.fa_assembly.RAST.CDS.1810

5. [Acyl-carrier-protein] acetyltransferase
   CoA + H+ + hexadecanoyl-acp <-> Palmitoyl-CoA + ACP  (cytosol)
   Genes: bin26.fa_assembly.RAST.CDS.985 and bin26.fa_assembly.RAST.CDS.985_mRNA

6. Malonyl-CoA:[acyl-carrier-protein] S-malonyltransferase, EC 2.3.1.39, 2.3.1.85, 2.3.1.86
   H+ + Malonyl-CoA + ACP <-> CoA + Malonyl-acyl-carrierprotein-  (cytosol)
   Genes: bin26.fa_assembly.RAST.CDS.831 and bin26.fa_assembly.RAST.CDS.831_mRNA and bin26.fa_assembly.RAST.CDS.985 and bin26.fa_assembly.RAST.CDS.837_mRNA and bin26.fa_assembly.RAST.CDS.1362_mRNA and bin26.fa_assembly.RAST.CDS.985_mRNA and bin26.fa_assembly.RAST.CDS.837 and bin26.fa_assembly.RAST.CDS.1362

7. butyryl-[acyl-carrier protein]:malonyl-[acyl-carrier-protein] C-acyltransferase (decarboxylating), EC 2.3.1.179, 2.3.1.41, 2.3.1.85, 2.3.1.86, 2.3.1.180
   Butyryl-ACP + Malonyl-acyl-carrierprotein- -> CO2 + 3-Oxohexanoyl-[acp] + ACP  (cytosol)
   Genes: (bin26.fa_assembly.RAST.CDS.885_mRNA and bin26.fa_assembly.RAST.CDS.885) or (bin26.fa_assembly.RAST.CDS.836 and bin26.fa_assembly.RAST.CDS.836_mRNA) or (bin26.fa_assembly.RAST.CDS.1361 and bin26.fa_assembly.RAST.CDS.884 and bin26.fa_assembly.RAST.CDS.830 and bin26.fa_assembly.RAST.CDS.842 and bin26.fa_assembly.RAST.CDS.1361_mRNA and bin26.fa_assembly.RAST.CDS.884_mRNA and bin26.fa_assembly.RAST.CDS.830_mRNA and bin26.fa_assembly.RAST.CDS.842_mRNA)

8. (3R)-3-Hydroxyhexanoyl-[acyl-carrier-protein]:NADP+ oxidoreductase, EC 1.1.1.100, 2.3.1.85, 2.3.1.86
   NADP + D-3-Hydroxyhexanoyl-[acp] <-> NADPH + 3-Oxohexanoyl-[acp]  (cytosol)
   Genes: (bin26.fa_assembly.RAST.CDS.848 and bin26.fa_assembly.RAST.CDS.848_mRNA) or bin26.fa_assembly.RAST.CDS.1810

9. acetyl-CoA:[acyl-carrier-protein] S-acetyltransferase, EC 2.3.1.179, 2.3.1.38, 2.3.1.85, 2.3.1.86, 2.3.1.180
   Acetyl-CoA + ACP <-> CoA + Acetyl-ACP  (cytosol)
   Genes: bin26.fa_assembly.RAST.CDS.831 and bin26.fa_assembly.RAST.CDS.831_mRNA and bin26.fa_assembly.RAST.CDS.837_mRNA and bin26.fa_assembly.RAST.CDS.1362_mRNA and bin26.fa_assembly.RAST.CDS.837 and bin26.fa_assembly.RAST.CDS.1362

10. Acyl-[acyl-carrier-protein]:malonyl-[acyl-carrier-protein] C-acyltransferase (decarboxylating), EC 2.3.1.179, 2.3.1.41, 2.3.1.85, 2.3.1.86, 2.3.1.180
   Malonyl-acyl-carrierprotein- + Acetyl-ACP -> CO2 + Acetoacetyl-ACP + ACP  (cytosol)
   Genes: (bin26.fa_assembly.RAST.CDS.885_mRNA and bin26.fa_assembly.RAST.CDS.885) or (bin26.fa_assembly.RAST.CDS.836 and bin26.fa_assembly.RAST.CDS.836_mRNA) or (bin26.fa_assembly.RAST.CDS.1361 and bin26.fa_assembly.RAST.CDS.884 and bin26.fa_assembly.RAST.CDS.830 and bin26.fa_assembly.RAST.CDS.842 and bin26.fa_assembly.RAST.CDS.1361_mRNA and bin26.fa_assembly.RAST.CDS.884_mRNA and bin26.fa_assembly.RAST.CDS.830_mRNA and bin26.fa_assembly.RAST.CDS.842_mRNA)

11. (3R)-3-Hydroxybutanoyl-[acyl-carrier protein]:NADP+ oxidoreductase, EC 1.1.1.100, 2.3.1.85, 2.3.1.86
   NADP + (R)-3-Hydroxybutanoyl-[acyl-carrier protein] <-> NADPH + Acetoacetyl-ACP  (cytosol)
   Genes: (bin26.fa_assembly.RAST.CDS.848 and bin26.fa_assembly.RAST.CDS.848_mRNA) or bin26.fa_assembly.RAST.CDS.1810

12. hexanoyl-[acyl-carrier protein]:malonyl-[acyl-carrier-protein] C-acyltransferase (decarboxylating), EC 2.3.1.179, 2.3.1.41, 2.3.1.85, 2.3.1.86, 2.3.1.180
   H+ + Hexanoyl-ACP + Malonyl-acyl-carrierprotein- -> CO2 + 3-oxooctanoyl-acp + ACP  (cytosol)
   Genes: (bin26.fa_assembly.RAST.CDS.885_mRNA and bin26.fa_assembly.RAST.CDS.885) or (bin26.fa_assembly.RAST.CDS.836 and bin26.fa_assembly.RAST.CDS.836_mRNA) or (bin26.fa_assembly.RAST.CDS.1361 and bin26.fa_assembly.RAST.CDS.884 and bin26.fa_assembly.RAST.CDS.830 and bin26.fa_assembly.RAST.CDS.842 and bin26.fa_assembly.RAST.CDS.1361_mRNA and bin26.fa_assembly.RAST.CDS.884_mRNA and bin26.fa_assembly.RAST.CDS.830_mRNA and bin26.fa_assembly.RAST.CDS.842_mRNA)

13. (3R)-3-Hydroxyoctanoyl-[acyl-carrier-protein]:NADP+ oxidoreductase, EC 1.1.1.100, 2.3.1.85, 2.3.1.86
   NADP + (R)-3-Hydroxyoctanoyl-[acyl-carrier protein] <-> NADPH + H+ + 3-oxooctanoyl-acp  (cytosol)
   Genes: (bin26.fa_assembly.RAST.CDS.848 and bin26.fa_assembly.RAST.CDS.848_mRNA) or bin26.fa_assembly.RAST.CDS.1810

14. FabH, EC 2.3.1.180
   Acetyl-CoA + Malonyl-acyl-carrierprotein- -> CoA + CO2 + Acetoacetyl-ACP  (cytosol)
   Genes: bin26.fa_assembly.RAST.CDS.885

15. Decanoyl-[acyl-carrier protein]:malonyl-[acyl-carrier-protein] C-acyltransferase (decarboxylating), EC 2.3.1.179, 2.3.1.41, 2.3.1.85, 2.3.1.86, 2.3.1.180
   Decanoyl-ACP + Malonyl-acyl-carrierprotein- -> CO2 + 3-oxododecanoyl-acp + ACP  (cytosol)
   Genes: (bin26.fa_assembly.RAST.CDS.885_mRNA and bin26.fa_assembly.RAST.CDS.885) or (bin26.fa_assembly.RAST.CDS.836 and bin26.fa_assembly.RAST.CDS.836_mRNA) or (bin26.fa_assembly.RAST.CDS.1361 and bin26.fa_assembly.RAST.CDS.884 and bin26.fa_assembly.RAST.CDS.830 and bin26.fa_assembly.RAST.CDS.842 and bin26.fa_assembly.RAST.CDS.1361_mRNA and bin26.fa_assembly.RAST.CDS.884_mRNA and bin26.fa_assembly.RAST.CDS.830_mRNA and bin26.fa_assembly.RAST.CDS.842_mRNA)

16. (3R)-3-Hydroxydodecanoyl-[acyl-carrier-protein]:NADP+ oxidoreductase, EC 1.1.1.100, 2.3.1.85, 2.3.1.86
   NADP + D-3-Hydroxydodecanoyl-[acp] <-> NADPH + 3-oxododecanoyl-acp  (cytosol)
   Genes: (bin26.fa_assembly.RAST.CDS.848 and bin26.fa_assembly.RAST.CDS.848_mRNA) or bin26.fa_assembly.RAST.CDS.1810

17. dodecanoyl-[acyl-carrier-protein]:malonyl-[acyl-carrier-protein] C-acyltransferase (decarboxylating), EC 2.3.1.179, 2.3.1.41, 2.3.1.85, 2.3.1.86, 2.3.1.180
   Dodecanoyl-ACP + Malonyl-acyl-carrierprotein- -> CO2 + 3-oxotetradecanoyl-acp + ACP  (cytosol)
   Genes: (bin26.fa_assembly.RAST.CDS.885_mRNA and bin26.fa_assembly.RAST.CDS.885) or (bin26.fa_assembly.RAST.CDS.836 and bin26.fa_assembly.RAST.CDS.836_mRNA) or (bin26.fa_assembly.RAST.CDS.1361 and bin26.fa_assembly.RAST.CDS.884 and bin26.fa_assembly.RAST.CDS.830 and bin26.fa_assembly.RAST.CDS.842 and bin26.fa_assembly.RAST.CDS.1361_mRNA and bin26.fa_assembly.RAST.CDS.884_mRNA and bin26.fa_assembly.RAST.CDS.830_mRNA and bin26.fa_assembly.RAST.CDS.842_mRNA)

18. (3R)-3-Hydroxytetradecanoyl-[acyl-carrier-protein]:NADP+ oxidoreductase, EC 1.1.1.100, 2.3.1.85, 2.3.1.86
   NADP + HMA <-> NADPH + 3-oxotetradecanoyl-acp  (cytosol)
   Genes: (bin26.fa_assembly.RAST.CDS.848 and bin26.fa_assembly.RAST.CDS.848_mRNA) or bin26.fa_assembly.RAST.CDS.1810

19. Tetradecanoyl-[acyl-carrier protein]:malonyl-[acyl-carrier-protein] C-acyltransferase (decarboxylating), EC 2.3.1.179, 2.3.1.41, 2.3.1.85, 2.3.1.86, 2.3.1.180
   Myristoyl-ACP + Malonyl-acyl-carrierprotein- -> CO2 + 3-oxohexadecanoyl-acp + ACP  (cytosol)
   Genes: (bin26.fa_assembly.RAST.CDS.885_mRNA and bin26.fa_assembly.RAST.CDS.885) or (bin26.fa_assembly.RAST.CDS.836 and bin26.fa_assembly.RAST.CDS.836_mRNA) or (bin26.fa_assembly.RAST.CDS.1361 and bin26.fa_assembly.RAST.CDS.884 and bin26.fa_assembly.RAST.CDS.830 and bin26.fa_assembly.RAST.CDS.842 and bin26.fa_assembly.RAST.CDS.1361_mRNA and bin26.fa_assembly.RAST.CDS.884_mRNA and bin26.fa_assembly.RAST.CDS.830_mRNA and bin26.fa_assembly.RAST.CDS.842_mRNA)

20. (3R)-3-Hydroxypalmitoyl-[acyl-carrier-protein]:NADP+ oxidoreductase, EC 1.1.1.100, 2.3.1.85, 2.3.1.86
   NADP + R-3-hydroxypalmitoyl-acyl-carrierprotein- <-> NADPH + 3-oxohexadecanoyl-acp  (cytosol)
   Genes: (bin26.fa_assembly.RAST.CDS.848 and bin26.fa_assembly.RAST.CDS.848_mRNA) or bin26.fa_assembly.RAST.CDS.1810

21. (3R)-3-Hydroxybutanoyl-[acyl-carrier-protein] hydro-lyase, EC 4.2.1.58
   (R)-3-Hydroxybutanoyl-[acyl-carrier protein] <-> H2O + But-2-enoyl-[acyl-carrier protein]  (cytosol)
   Genes: bin26.fa_assembly.RAST.CDS.883_mRNA and bin26.fa_assembly.RAST.CDS.308 and bin26.fa_assembly.RAST.CDS.883

22. Butyryl-[acyl-carrier protein]:malonyl-CoA C-acyltransferase(decarboxylating, oxoacyl- and enoyl-reducing), EC 1.3.1.9, 2.3.1.86
   NADH + 2 H+ + But-2-enoyl-[acyl-carrier protein] -> NAD + Butyryl-ACP  (cytosol)

23. (3R)-3-Hydroxypalmitoyl-[acyl-carrier-protein] hydro-lyase, EC 4.2.1.59, 2.3.1.85, 4.2.1.61, 2.3.1.86
   HMA <-> H2O + (2E)-Tetradecenoyl-[acp]  (cytosol)
   Genes: bin26.fa_assembly.RAST.CDS.883_mRNA and bin26.fa_assembly.RAST.CDS.308 and bin26.fa_assembly.RAST.CDS.883

24. fatty-acid--CoA ligase (hexadecenoate), peroxisomal
   ATP + CoA + hexadecenoate -> PPi + AMP + Hexadecenoyl-CoA  (cytosol)
   Genes: bin26.fa_assembly.RAST.CDS.1303 and bin26.fa_assembly.RAST.CDS.1135_mRNA and bin26.fa_assembly.RAST.CDS.1135 and bin26.fa_assembly.RAST.CDS.1402_mRNA and bin26.fa_assembly.RAST.CDS.1304 and bin26.fa_assembly.RAST.CDS.1402 and bin26.fa_assembly.RAST.CDS.1303_mRNA and bin26.fa_assembly.RAST.CDS.1304_mRNA

25. (3R)-3-Hydroxybutanoyl-[acyl-carrier-protein] hydro-lyase, EC 4.2.1.59, 2.3.1.85, 4.2.1.58, 2.3.1.86
   D-3-Hydroxyhexanoyl-[acp] <-> H2O + (2E)-Hexenoyl-[acp]  (cytosol)
   Genes: bin26.fa_assembly.RAST.CDS.883_mRNA and bin26.fa_assembly.RAST.CDS.308 and bin26.fa_assembly.RAST.CDS.883

26. Hexanoyl-[acyl-carrier protein]:oxoacyl- and enoyl-reducing and thioester-hydrolysing), EC 1.3.1.39, 1.3.1.10, 2.3.1.85
   NADPH + H+ + (2E)-Hexenoyl-[acp] -> NADP + Hexanoyl-ACP  (cytosol)

27. Palmitate:CoA ligase (AMP-forming), EC 6.2.1.3
   ATP + CoA + Palmitate -> PPi + AMP + H+ + Palmitoyl-CoA  (cytosol)
   Genes: bin26.fa_assembly.RAST.CDS.1303 and bin26.fa_assembly.RAST.CDS.1135_mRNA and bin26.fa_assembly.RAST.CDS.1135 and bin26.fa_assembly.RAST.CDS.1402_mRNA and bin26.fa_assembly.RAST.CDS.1304 and bin26.fa_assembly.RAST.CDS.1402 and bin26.fa_assembly.RAST.CDS.1303_mRNA and bin26.fa_assembly.RAST.CDS.1304_mRNA

28. (3R)-3-Hydroxybutanoyl-[acyl-carrier-protein] hydro-lyase, EC 4.2.1.60, 2.3.1.85, 4.2.1.58, 2.3.1.86, 4.2.1.59, 4.2.1.61
   D-3-Hydroxydodecanoyl-[acp] <-> H2O + (2E)-Dodecenoyl-[acp]  (cytosol)
   Genes: bin26.fa_assembly.RAST.CDS.883_mRNA and bin26.fa_assembly.RAST.CDS.308 and bin26.fa_assembly.RAST.CDS.883

29. Dodecanoyl-[acyl-carrier protein]:malonyl-CoA C-acyltransferase(decarboxylating, oxoacyl- and enoyl-reducing), EC 1.3.1.9, 2.3.1.86
   NADH + 2 H+ + (2E)-Dodecenoyl-[acp] -> NAD + Dodecanoyl-ACP  (cytosol)

30. Acetyl-CoA:carbon-dioxide ligase (ADP-forming), EC 6.4.1.2
   ATP + Acetyl-CoA + H2CO3 -> ADP + Phosphate + H+ + Malonyl-CoA  (cytosol)
   Genes: bin26.fa_assembly.RAST.CDS.130

31. (3R)-3-Hydroxypalmitoyl-[acyl-carrier-protein] hydro-lyase, EC 2.3.1.85, 4.2.1.61, 2.3.1.86
   R-3-hydroxypalmitoyl-acyl-carrierprotein- <-> H2O + (2E)-Hexadecenoyl-[acp]  (cytosol)
   Genes: bin26.fa_assembly.RAST.CDS.883_mRNA and bin26.fa_assembly.RAST.CDS.308 and bin26.fa_assembly.RAST.CDS.883

32. (3R)-3-Hydroxybutanoyl-[acyl-carrier-protein] hydro-lyase, EC 4.2.1.60, 2.3.1.85, 4.2.1.58, 2.3.1.86, 4.2.1.61
   (R)-3-Hydroxydecanoyl-[acyl-carrier protein] <-> H2O + H+ + (2E)-Decenoyl-[acp]  (cytosol)
   Genes: bin26.fa_assembly.RAST.CDS.883_mRNA and bin26.fa_assembly.RAST.CDS.308 and bin26.fa_assembly.RAST.CDS.883

33. Decanoyl-[acyl-carrier protein]:malonyl-CoA C-acyltransferase(decarboxylating, oxoacyl- and enoyl-reducing), EC 1.3.1.9, 2.3.1.86
   NADH + 2 H+ + (2E)-Decenoyl-[acp] -> NAD + Decanoyl-ACP  (cytosol)

Subsystem: Fatty acid biosynthesis